One subsystem of Path2Models BMID000000140311, a genome-scale metabolic model of Methanothermus fervidus (strain ATCC 43054 / DSM 2088 / JCM 10308 / V24 S): 2 reactions and 2 genes.
The model assigns no subsystems; reactions are grouped by the KEGG pathway of their KEGG reaction, so a group may be only a fragment of its pathway. Arrows are two-way because the pipeline did not curate directions.

reaction | equation | compartment | EC | gene rule | PMID
acetyl-CoA:acetoacetyl-CoA C-acetyltransferase (thioester-hydrolysing, carboxymethyl-forming) | H(+) + CoA + (3S)-3-hydroxy-3-methylglutaryl-CoA(5-) ⇌ acetoacetyl-CoA(4-) + H2O + acetyl-CoA(4-) | intracellular | 2.3.3.10, 4.1.3.5 | MFER_RS00425 | -
Acetyl-CoA:acetyl-CoA C-acetyltransferase | CoA + acetoacetyl-CoA(4-) ⇌ 2 acetyl-CoA(4-) | intracellular | 2.3.1.16, 2.3.1.9 | MFER_RS00420 | -

Subsystem: Synthesis and degradation of ketone bodies